Path2Models BMID000000141896: Ascorbate and aldarate metabolism
Organism: Deinococcus maricopensis (strain DSM 21211 / LMG 22137 / NRRL B-23946 / LB-34)
6 reactions and 5 genes.
The model assigns no subsystems; reactions are grouped by the KEGG pathway of their KEGG reaction, so a group may be only a fragment of its pathway. Arrows are two-way because the pipeline did not curate directions.

reaction | equation | compartment | EC | gene rule | PMID
MNXR4588_i: L-ribulose-5-phosphate 4-epimerase | D-xylulose 5-phosphate(2-) <-> L-ribulose 5-phosphate(2-) | intracellular | 5.1.3.4 | Deima_0251 or MetaCyc_GHZG_255_MONOMER | -
MNXR24865_i: UDP-glucose:NAD+ 6-oxidoreductase | H2O + UDP-D-glucose(2-) + 2 NAD(+) <-> 3 H(+) + 2 NADH(2-) + UDP-alpha-D-glucuronate(3-) | intracellular | 1.1.1.22 | Deima_0155 or MetaCyc_GHZG_159_MONOMER | -
MNXR2674_i: 5-Dehydro-4-deoxy-D-glucarate tartronate-semialdehyde-lyase | pyruvate + 2-hydroxy-3-oxopropanoate <-> 5-dehydro-4-deoxy-D-glucarate(2-) | intracellular | 4.1.2.20 | MetaCyc_GHZG_1933_MONOMER | -
MNXR2675_i: D-Glucarate hydro-lyase | H2O + 5-dehydro-4-deoxy-D-glucarate(2-) <-> D-glucarate | intracellular | 4.2.1.40 | - | -
MNXR2498_i: galactarate hydro-lyase (5-dehydro-4-deoxy-D-glucarate-forming) | H2O + 5-dehydro-4-deoxy-D-glucarate(2-) <-> D-galactarate | intracellular | 4.2.1.42 | - | -
MNXR6097_i: R03277 | pyruvate + 2-hydroxy-3-oxopropanoate <-> 2-dehydro-3-deoxy-D-glucarate(2-) | intracellular | 4.1.2.20 | MetaCyc_GHZG_1933_MONOMER | -

Genes: Deima_0251, MetaCyc_GHZG_255_MONOMER, Deima_0155, MetaCyc_GHZG_159_MONOMER, MetaCyc_GHZG_1933_MONOMER